Cell Wall/Membrane/Envelope Metabolism in an organism or community that the file does not name
Subsystem of GCF_964242455.1 (pascalaldo/bigg_models_data), a genome-scale metabolic model of an organism or community that the file does not name. It holds 3 reactions and 3 genes.
The model file names no subsystems; reactions are grouped by the subsystem or pathway that their identifiers have in BiGG, VMH, KEGG or MetaCyc, so a group may be only a fragment of its pathway.

- H2O + 1D-myo-Inositol 1-phosphate -> Myo-Inositol + Phosphate in the cytosol. Myo-inositol 1-phosphatase, encoded by CLOINNGCF_964242455_07665.
- N-Acetyl-D-glucosamine 1-phosphate + UTP + H+ -> Diphosphate + UDP-N-acetyl-D-glucosamine in the cytosol. UDP-N-acetylglucosamine diphosphorylase, encoded by CLOINNGCF_964242455_09500.
- Phosphoenolpyruvate + UDP-N-acetyl-D-glucosamine -> Phosphate + UDP-N-acetyl-3-O-(1-carboxyvinyl)-D-glucosamine in the cytosol. UDP-N-acetylglucosamine 1-carboxyvinyltransferase, encoded by CLOINNGCF_964242455_09400.